2026092.4 (emmamglass/bacterialvaginosis_interactions): Cysteine and methionine metabolism
Organism: Bifidobacteriaceae bacterium GH005
18 reactions and 16 genes.
The model file names no subsystems; reactions are grouped by the subsystem or pathway that their identifiers have in BiGG, VMH, KEGG or MetaCyc, so a group may be only a fragment of its pathway.
Identifiers like gva:HMPREF0424_0569 are KEGG genes, often of other species, which seem to stand in for this genome's matching genes.

1. L-Serine hydro-lyase (deaminating), EC 4.3.1.17
   L-Serine <-> Dehydroalanine + H2O  (cytosol)
   Genes: gva:HMPREF0424_0569

2. Homoserine O-Succinyltransferase, EC 2.3.1.46
   Succinyl-CoA + L-Homoserine -> O-Succinyl-L-homoserine + CoA  (cytosol)
   Genes: gva:HMPREF0424_0141

3. Acetyl-CoA:L-homoserine O-acetyltransferase, EC 2.3.1.31
   Acetyl-CoA + L-Homoserine -> O-Acetyl-L-homoserine + CoA  (cytosol)
   Genes: gva:HMPREF0424_0141

4. O-Acetyl-L-Homoserine:Hydrogen Sulfide S-(3-Amino-3-Carboxypropyl)Transferase, EC 2.5.1.49, 4.2.99.10
   H2S + O-Acetyl-L-homoserine -> Acetate + Homocysteine  (cytosol)
   Genes: gva:HMPREF0424_0640

5. 5-Methyltetrahydropteroyltriglutamate---Homocysteine S-Methyltransferase, EC 2.1.1.14
   Homocysteine + 5-Methyltetrahydropteroyltri-L-glutamate -> L-Methionine + Tetrahydropteroyltri-L-glutamate  (cytosol)
   Genes: gva:HMPREF0424_0934

6. Methionine Adenosyltransferase, EC 2.5.1.6
   H2O + ATP + L-Methionine -> Phosphate + PPi + S-Adenosyl-L-methionine + H+  (cytosol)
   Genes: gva:HMPREF0424_0913

7. DNA (cytosine-5-)-methyltransferase, EC 2.1.1.37
   DNA cytosine + S-Adenosyl-L-methionine <-> DNA 5-methylcytosine + S-Adenosyl-homocysteine + H+  (cytosol)
   Genes: ank:AnaeK_3948

8. S-Adenosyl-L-homocysteine homocysteinylribohydrolase, EC 3.2.2.9
   H2O + S-Adenosyl-homocysteine <-> S-Ribosylhomocysteine + Adenine  (cytosol)
   Genes: gva:HMPREF0424_0220

9. 5'-methylthioadenosine nucleosidase, EC 3.2.2.16, 3.2.2.9
   5-Methylthioadenosine + H2O <-> 5-Methylthio-D-ribose + Adenine  (cytosol)
   Genes: gva:HMPREF0424_0220

10. S-(5-deoxy-D-ribos-5-yl)-L-homocysteine homocysteine-lyase[(4S)-4,5-dihydroxypentan-2,3-dione-forming], EC 4.4.1.21
   S-Ribosylhomocysteine -> N-(3-Oxododecanoyl)homoserine lactone + Homocysteine  (cytosol)
   Genes: gva:HMPREF0424_1054

11. 5-Methyltetrahydrofolate:L-homocysteine S-methyltransferase, EC 2.1.1.13
   Homocysteine + 5-Methyltetrahydrofolate <-> L-Methionine + Tetrahydrofolate  (cytosol)
   Genes: daa:AKL17_2636

12. (R)-2-hydroxyacid:NAD+ oxidoreductase, EC 1.1.1.272, 1.1.1.337
   (2R)-3-Sulfolactate + NAD <-> 3-Sulfopyruvate + NADH + H+  (cytosol)
   Genes: gva:HMPREF0424_0584

13. L-Cysteate:2-oxoglutarate aminotransferase, EC 2.6.1.1
   L-Cysteate + 2-Oxoglutarate <-> L-Glutamate + 3-Sulfopyruvate  (cytosol)
   Genes: gva:HMPREF0424_1220

14. 3-Sulfino-L-Alanine:2-Oxoglutarate Aminotransferase, EC 2.6.1.1
   3-Sulfinoalanine + 2-Oxoglutarate <-> 3-Sulfinopyruvate + L-Glutamate  (cytosol)
   Genes: gva:HMPREF0424_1220

15. CGT, EC 2.6.1.1, 2.6.1.3
   Mercaptopyruvate + L-Glutamate <-> 2-Oxoglutarate + L-Cysteine  (cytosol)
   Genes: gva:HMPREF0424_1220

16. Serine Acetyltransferase, EC 2.3.1.30
   Acetyl-CoA + L-Serine <-> CoA + O-Acetyl-L-serine  (cytosol)
   Genes: mpl:Mpal_1220 or gvh:HMPREF9231_0552

17. Cysteine Synthase, EC 2.5.1.47, 2.5.1.65
   H2S + O-Acetyl-L-serine -> Acetate + L-Cysteine  (cytosol)
   Genes: pfla:Pflav_073950 or gvg:HMPREF0421_21031

18. 3-Mercaptolactate:NAD+ oxidoreductase, EC 1.1.1.27
   3-Mercaptolactate + NAD <-> NADH + H+ + Mercaptopyruvate  (cytosol)
   Genes: gva:HMPREF0424_0663